iBsu1147_modify (tibbdc/ecBSU1): Sulfur metabolism
Organism: Bacillus subtilis subsp. subtilis str. 168
3 reactions and 8 genes.
The model file names no subsystems; reactions are grouped by the subsystem or pathway that their identifiers have in BiGG, VMH, KEGG or MetaCyc, so a group may be only a fragment of its pathway.

1. Adenylyl-sulfate reductase [thioredoxin] (EC 1.8.4.10)|Phosphoadenylyl-sulfate reductase [thioredoxin] (EC 1.8.4.8) (APSR)
   Adenylyl sulfate + Reduced thioredoxin → AMP + Sulfite + Oxidized thioredoxin  (cytosol)
   Genes: cysH [BSU15570] or yitB [BSU10930]

2. Alkanesulfonate monooxygenase (EC 1.14.14.5) (FDMOtau)
   flavin mononucleotide reduced + Oxygen + Taurine → Aminoacetaldehyde + FMN + H2O + Sulfite  (cytosol)
   Genes: ssuD [BSU08860]

3. Aldehyde dehydrogenase (EC 1.2.1.3) (ALDD31)
   Aminoacetaldehyde + H2O + NAD+ ⇌ Glycine + 2 H+ + NADH  (cytosol)
   Genes: dhaS [BSU19310] or aldY [BSU38830] or aldX [BSU39860] or vdhT [BSU07350] or ywdH [BSU37960]

Genes: cysH, yitB, dhaS, aldY, aldX, vdhT, ywdH, ssuD